A KEGG organism pathway
Organism: Cutibacterium acnes KCOM 1861 (= ChDC B594) (Prokaryotes > Bacteria > Actinomycetota > Cutibacterium)
Projected from a reference pathway through KEGG orthologs, so not all of it need apply to this organism.

Interactions and regulation (reference wiring, genes placed by orthology)
Key: -> activation, -| inhibition, => induced expression, =| repressed expression, --- binding, -+- dissociation, ..> indirect effect, -/- lost interaction, ... state change.
RN83_06565 [MMAB] -> Cob(II)alamin (binding/association)
Cobamide coenzyme -> RN83_03545 [MUT]/RN83_03550 [MUT]
Cobamide coenzyme --- RN83_03555 [MMAA]
RN83_03555 [MMAA] --- RN83_03545 [MUT]/RN83_03550 [MUT]

Genes
RN83_06565: cob(I)yrinic acid a c-diamide adenosyltransferase [K00798; EC 2.5.1.17]
RN83_03555: protein kinase [K07588; EC 3.6.5.-]
RN83_03545: methylmalonyl-CoA mutase [K01847; EC 5.4.99.2]
RN83_03550: methylmalonyl-CoA mutase [K01847; EC 5.4.99.2]

The pathway described above: Cobalamin transport and metabolism - Cutibacterium acnes KCOM 1861 (= ChDC B594)
KEGG pathway cacn04980
Class: Organismal Systems > Digestive system
